A KEGG organism pathway
Organism: Parageobacillus caldoxylosilyticus (Prokaryotes > Bacteria > Bacilli > Parageobacillus) (part 2 of 2)
Genes are placed on KEGG's reference pathway by orthology. The organism may not use every step.

Further reactions
Ascorbate <=> L-Ascorbate 6-phosphate. Protein N(pi)-phospho-L-histidine + Ascorbate <=> Protein histidine + L-Ascorbate 6-phosphate (R07671, EC 2.7.1.194). Catalysed by ascorbate PTS system EIIA or EIIAB component: ulaC (BV455_00346); ascorbate PTS system EIIB component: ulaB (BV455_00345); ascorbate PTS system EIIC component: ulaA (BV455_00344).
D-Altronate <=> 2-Dehydro-3-deoxy-D-gluconate. D-Altronate <=> 2-Dehydro-3-deoxy-D-gluconate + H2O (R01540, EC 4.2.1.7). Catalysed by altronate dehydratase small subunit: uxaA (BV455_03534); altronate dehydratase large subunit: suyB (BV455_03535).
3-Oxopropanoate <=> Acetyl-CoA. 3-Oxopropanoate + CoA + NAD+ <=> Acetyl-CoA + CO2 + NADH + H+ (R00705, EC 1.2.1.18, 1.2.1.27). Catalysed by malonate-semialdehyde dehydrogenase (acetylating) / methylmalonate-semialdehyde dehydrogenase: iolA_1 (BV455_00421).
3-Oxopropanoate <=> Acetyl-CoA. 3-Oxopropanoate + CoA + NADP+ <=> Acetyl-CoA + CO2 + NADPH + H+ (R00706, EC 1.2.1.18). Catalysed by malonate-semialdehyde dehydrogenase (acetylating) / methylmalonate-semialdehyde dehydrogenase: iolA_1.
D-Fructose 6-phosphate <=> D-Fructose 1,6-bisphosphate. ATP + D-Fructose 6-phosphate <=> ADP + D-Fructose 1,6-bisphosphate (R00756, EC 2.7.1.11). Catalysed by 6-phosphofructokinase 1: pfkA (BV455_02590).
Oxaloacetate <=> Phosphoenolpyruvate. ATP + Oxaloacetate <=> ADP + Phosphoenolpyruvate + CO2 (R00341, EC 4.1.1.49). Catalysed by phosphoenolpyruvate carboxykinase (ATP): pckA (BV455_02481).
Nitrate <=> Nitrite. Nitrate + Hydroquinone <=> Nitrite + Quinone + H2O (R09497, EC 1.7.5.1). Catalysed by nitrate reductase / nitrite oxidoreductase, alpha subunit: narG_1, narG_2; nitrate reductase / nitrite oxidoreductase, beta subunit: narH, narY; nitrate reductase gamma subunit: narX_1, narX_3.
Thiosulfate <=> Tetrathionate. 2 Thiosulfate + Decylubiquinone <=> Tetrathionate + Decylubiquinol (R07177, EC 1.8.5.2). Catalysed by thiosulfate dehydrogenase (quinone) large subunit: BV455_03297.
Acetaldehyde <=> Acetate. Acetaldehyde + NAD+ + H2O <=> Acetate + NADH + H+ (R00710, EC 1.2.1.3). Catalysed by aldehyde dehydrogenase (NAD+): gbsA_1 (BV455_03359), betB (BV455_03369), aldY (BV455_03750).
Acetaldehyde <=> Acetate. Acetaldehyde + NADP+ + H2O <=> Acetate + NADPH + H+ (R00711, EC 1.2.1.-). Catalysed by aldehyde dehydrogenase: thcA (BV455_01917), acoD (BV455_02076).
Glycolate <=> Glyoxylate. Glycolate + Oxygen <=> Glyoxylate + Hydrogen peroxide (R00475, EC 1.1.3.15). Catalysed by glycolate dehydrogenase FAD-linked subunit: BV455_00192, BV455_01345; glycolate dehydrogenase iron-sulfur subunit: lutA_2 (BV455_01344).
Glycolate <=> Glyoxylate. Glycolate + Acceptor <=> Glyoxylate + Reduced acceptor (R00476, EC 1.1.99.14). Catalysed by glycolate dehydrogenase FAD-linked subunit: BV455_00192, BV455_01345; glycolate dehydrogenase iron-sulfur subunit: lutA_2.
Glycolate <=> Glyoxylate. Glycolate + NAD+ <=> Glyoxylate + NADH + H+ (R00717, EC 1.1.1.26). Catalysed by glyoxylate reductase: ghrB.
Succinate <=> Succinyl-CoA. Succinyl-CoA + Acetate <=> Acetyl-CoA + Succinate (R10343, EC 2.8.3.18). Catalysed by succinyl-CoA:acetate CoA-transferase: cat1 (BV455_01305).
(S)-Malate <=> Glyoxylate. (S)-Malate + CoA <=> Acetyl-CoA + H2O + Glyoxylate (R00472, EC 2.3.3.9). Catalysed by malate synthase: glcB (BV455_00191).
Pyruvate <=> Phosphoenolpyruvate. ATP + Pyruvate <=> ADP + Phosphoenolpyruvate (R00200, EC 2.7.1.40). Catalysed by pyruvate kinase: pyk_1 (BV455_02295), pyk_2 (BV455_02591).
Phosphoenolpyruvate <=> 3-Phosphonopyruvate (R00661, EC 5.4.2.9). Catalysed by phosphoenolpyruvate phosphomutase: pphA (BV455_03446).
3-Phosphonopyruvate <=> Phosphonoacetaldehyde. 3-Phosphonopyruvate <=> Phosphonoacetaldehyde + CO2 (R04053, EC 4.1.1.82). Catalysed by phosphonopyruvate decarboxylase: BV455_03447.
Pyruvate <=> Acetyl-CoA. Pyruvate + CoA + NAD+ <=> Acetyl-CoA + CO2 + NADH + H+ (R00209, EC 1.2.1.104). Catalysed by pyruvate dehydrogenase E1 component subunit alpha: pdhA_1 (BV455_00808), pdhA_2 (BV455_02044); pyruvate dehydrogenase E1 component subunit beta: pdhB_1 (BV455_00807), pdhB_2 (BV455_02045); dihydrolipoyl dehydrogenase: pdhD_1 (BV455_00805), pdhD_2 (BV455_03045), pdhD_3 (BV455_03383); pyruvate dehydrogenase E2 component (dihydrolipoyllysine-residue acetyltransferase): pdhC_1 (BV455_00403), pdhC_2 (BV455_00806), pdhC_3 (BV455_02043), pdhC_5 (BV455_03382), pdhC_6 (BV455_03475).
Pyruvate <=> Acetyl-CoA. Acetyl-CoA + Formate <=> CoA + Pyruvate (R00212, EC 2.3.1.54). Catalysed by formate C-acetyltransferase: pflB (BV455_01838).
Succinate semialdehyde <=> Succinate. Succinate semialdehyde + NAD+ + H2O <=> Succinate + NADH + H+ (R00713, EC 1.2.1.16). Catalysed by succinate-semialdehyde dehydrogenase / glutarate-semialdehyde dehydrogenase: gabD_1, gabD_2.
Succinate semialdehyde <=> Succinate. Succinate semialdehyde + NADP+ + H2O <=> Succinate + NADPH + H+ (R00714, EC 1.2.1.16, 1.2.1.79). Catalysed by succinate-semialdehyde dehydrogenase / glutarate-semialdehyde dehydrogenase: gabD_1, gabD_2.
(S)-3-Hydroxybutanoyl-CoA <=> Acetoacetyl-CoA. (S)-3-Hydroxybutanoyl-CoA + NADP+ <=> Acetoacetyl-CoA + NADPH + H+ (R01976, EC 1.1.1.157). Catalysed by 3-hydroxybutyryl-CoA dehydrogenase: mmgB_1, mmgB_2, mmgB_3.
Adipyl-CoA <=> 5-Carboxy-2-pentenoyl-CoA. Adipyl-CoA + FAD <=> 5-Carboxy-2-pentenoyl-CoA + FADH2 (R06943, EC 1.3.99.-). Catalysed by acyl-CoA dehydrogenase: mmgC_4 (BV455_01561).
L-Glutamate <=> L-Glutamine. 2 L-Glutamate + NADP+ <=> L-Glutamine + 2-Oxoglutarate + NADPH + H+ (R00114, EC 1.4.1.13). Catalysed by glutamate synthase (NADPH) large chain: gltA_1, gltB_2; glutamate synthase (NADPH) small chain: gltB_1.
L-Glutamate <=> 2-Oxoglutarate. L-Glutamate + NAD+ + H2O <=> 2-Oxoglutarate + Ammonia + NADH + H+ (R00243, EC 1.4.1.2). Catalysed by glutamate dehydrogenase: gudB (BV455_03172).
2-Oxoglutarate <=> Succinyl-CoA. 2-Oxoglutarate + CoA + NAD+ <=> Succinyl-CoA + CO2 + NADH + H+ (R08549, EC 1.2.1.105). Catalysed by 2-oxoglutarate dehydrogenase E1 component: odhA (BV455_00851); dihydrolipoyl dehydrogenase: pdhD_1, pdhD_2, pdhD_3; 2-oxoglutarate dehydrogenase E2 component (dihydrolipoamide succinyltransferase): odhB (BV455_00850).
4-Aminobutanoate <=> Succinate semialdehyde. 4-Aminobutanoate + 2-Oxoglutarate <=> Succinate semialdehyde + L-Glutamate (R01648, EC 2.6.1.19). Catalysed by 4-aminobutyrate aminotransferase: davT_2 (BV455_03618); 4-aminobutyrate aminotransferase / (S)-3-amino-2-methylpropionate transaminase / 5-aminovalerate transaminase: davT_1.
L-Glutamyl-tRNA(Glu) <=> (S)-4-Amino-5-oxopentanoate. L-Glutamyl-tRNA(Glu) + NADPH + H+ <=> (S)-4-Amino-5-oxopentanoate + tRNA(Glu) + NADP+ (R04109, EC 1.2.1.70). Catalysed by glutamyl-tRNA reductase: hemA (BV455_02696).
(S)-4-Amino-5-oxopentanoate <=> 5-Aminolevulinate. 5-Aminolevulinate <=> (S)-4-Amino-5-oxopentanoate (R02272, EC 5.4.3.8). Catalysed by glutamate-1-semialdehyde 2,1-aminomutase: hemL1 (BV455_01264), hemL (BV455_02701).
5-Aminolevulinate <=> Porphobilinogen. 2 5-Aminolevulinate <=> Porphobilinogen + 2 H2O (R00036, EC 4.2.1.24). Catalysed by porphobilinogen synthase: hemB (BV455_02700).
Porphobilinogen <=> Hydroxymethylbilane. 4 Porphobilinogen + H2O <=> Hydroxymethylbilane + 4 Ammonia (R00084, EC 2.5.1.61). Catalysed by hydroxymethylbilane synthase: hemC (BV455_02698).
Hydroxymethylbilane <=> Uroporphyrinogen III. Hydroxymethylbilane <=> Uroporphyrinogen III + H2O (R03165, EC 4.2.1.75). Catalysed by uroporphyrinogen-III synthase: BV455_02699, BV455_03679.
Uroporphyrinogen III <=> Precorrin 2. 2 S-Adenosyl-L-methionine + Uroporphyrinogen III <=> 2 S-Adenosyl-L-homocysteine + Precorrin 2 (R03194, EC 2.1.1.107). Catalysed by uroporphyrin-III C-methyltransferase: sumT_1 (BV455_01331), sumT_2 (BV455_03639), nasF (BV455_03719).
Isocitrate <=> Glyoxylate. Isocitrate <=> Succinate + Glyoxylate (R00479, EC 4.1.3.1). Catalysed by isocitrate/methylisocitrate lyase: aceA.
3-Phospho-D-glycerate <=> 3-Phosphonooxypyruvate. 3-Phospho-D-glycerate + NAD+ <=> 3-Phosphonooxypyruvate + NADH + H+ (R01513, EC 1.1.1.95). Catalysed by D-3-phosphoglycerate dehydrogenase / 2-oxoglutarate reductase: serA (BV455_03158), hprA (BV455_03539).
Glycerone phosphate <=> Methylglyoxal. Glycerone phosphate <=> Methylglyoxal + Orthophosphate (R01016, EC 4.2.3.3). Catalysed by methylglyoxal synthase: mgsA (BV455_03230).
D-Ribose 5-phosphate <=> 5-Phospho-alpha-D-ribose 1-diphosphate. ATP + D-Ribose 5-phosphate <=> AMP + 5-Phospho-alpha-D-ribose 1-diphosphate (R01049, EC 2.7.6.1). Catalysed by ribose-phosphate pyrophosphokinase: prs (BV455_01728).
Glutaryl-CoA <=> Glutaconyl-1-CoA. Glutaryl-CoA + Acceptor <=> Glutaconyl-1-CoA + Reduced acceptor (R05579, EC 1.3.99.32). Catalysed by glutaryl-CoA dehydrogenase (non-decarboxylating): acdA_2 (BV455_01302).
D-Lysine <=> 6-Amino-2-oxohexanoate. D-Lysine + 2-Oxo acid <=> 6-Amino-2-oxohexanoate + D-Amino acid (R02851, EC 2.6.1.21). Catalysed by D-alanine transaminase: dat_1 (BV455_01084).
L-Serine <=> O-Acetyl-L-serine. L-Serine + Acetyl-CoA <=> O-Acetyl-L-serine + CoA (R00586, EC 2.3.1.30). Catalysed by serine O-acetyltransferase: cysE (BV455_01674).
Hydrogen sulfide + O-Acetyl-L-serine <=> Acetate + L-Cysteine. O-Acetyl-L-serine + Hydrogen sulfide <=> L-Cysteine + Acetate (R00897, EC 2.5.1.47). Catalysed by cysteine synthase: cysK_1 (BV455_00198), cysK_2 (BV455_01705).
L-Serine <=> 5,10-Methylenetetrahydromethanopterin. L-Serine + 5,6,7,8-Tetrahydromethanopterin <=> 5,10-Methylenetetrahydromethanopterin + Glycine + H2O (R09099, EC 2.1.2.1). Catalysed by glycine hydroxymethyltransferase: glyA.
2-Phospho-D-glycerate <=> 3-Phospho-D-glycerate (R01518, EC 5.4.2.12). Catalysed by 2,3-bisphosphoglycerate-independent phosphoglycerate mutase: gpmI_1 (BV455_02240).
alpha-D-Glucose 6-phosphate <=> beta-D-Fructose 6-phosphate (R02740, EC 5.3.1.9). Catalysed by glucose-6-phosphate isomerase: pgi.
Formate <=> CO2. Formate + NAD+ <=> H+ + CO2 + NADH (R00519, EC 1.17.1.9). Catalysed by formate dehydrogenase major subunit: BV455_01285.
2,3-Dihydroxytoluene <=> 2-Hydroxy-6-keto-2,4-heptadienoate. 2,3-Dihydroxytoluene + Oxygen <=> 2-Hydroxy-6-keto-2,4-heptadienoate (R04089, EC 1.13.11.2). Catalysed by catechol 2,3-dioxygenase: xylE; catechol 2,3-dioxygenase: catE.
S-(Hydroxymethyl)glutathione <=> S-Formylglutathione. S-(Hydroxymethyl)glutathione + NAD+ <=> S-Formylglutathione + NADH + H+ (R06983, EC 1.1.1.284). Catalysed by S-(hydroxymethyl)glutathione dehydrogenase / alcohol dehydrogenase: BV455_02560.
D-Gluconic acid <=> 6-Phospho-D-gluconate. ATP + D-Gluconic acid <=> ADP + 6-Phospho-D-gluconate (R01737, EC 2.7.1.12). Catalysed by gluconokinase: xylB (BV455_03566).
L-Aspartate 4-semialdehyde <=> (2S,4S)-4-Hydroxy-2,3,4,5-tetrahydrodipicolinate. L-Aspartate 4-semialdehyde + Pyruvate <=> (2S,4S)-4-Hydroxy-2,3,4,5-tetrahydrodipicolinate + H2O (R10147, EC 4.3.3.7). Catalysed by 4-hydroxy-tetrahydrodipicolinate synthase: dapA_1 (BV455_00596), dapA_2 (BV455_02283).
3-Hydroxypimeloyl-CoA <=> 3-Oxopimeloyl-CoA. 3-Hydroxypimeloyl-CoA + NAD+ <=> 3-Oxopimeloyl-CoA + NADH + H+ (R05305, EC 1.1.1.35). Catalysed by 3-hydroxyacyl-CoA dehydrogenase: fadN.
3-Oxopimeloyl-CoA <=> Glutaryl-CoA. 3-Oxopimeloyl-CoA + CoA <=> Glutaryl-CoA + Acetyl-CoA (R05586, EC 2.3.1.16). Catalysed by acetyl-CoA acyltransferase: fadA_1, fadA_2, fadA_3.
Xanthine <=> Urate. Xanthine + NAD+ + H2O <=> Urate + NADH + H+ (R02103, EC 1.17.1.4). Catalysed by xanthine dehydrogenase molybdenum-binding subunit: cutM (BV455_01362), pucC (BV455_03581), pucD (BV455_03582), pucE (BV455_03583).
Urate <=> 5-Hydroxyisourate. Urate + Oxygen + H2O <=> 5-Hydroxyisourate + Hydrogen peroxide (R02106, EC 1.7.3.3). Catalysed by urate oxidase / 2-oxo-4-hydroxy-4-carboxy-5-ureidoimidazoline decarboxylase: uao (BV455_03585).
5-Hydroxyisourate <=> 5-Hydroxy-2-oxo-4-ureido-2,5-dihydro-1H-imidazole-5-carboxylate. 5-Hydroxyisourate + H2O <=> 5-Hydroxy-2-oxo-4-ureido-2,5-dihydro-1H-imidazole-5-carboxylate (R06601, EC 3.5.2.17). Catalysed by 5-hydroxyisourate hydrolase: pucM (BV455_03584).
5-Hydroxy-2-oxo-4-ureido-2,5-dihydro-1H-imidazole-5-carboxylate <=> (S)-Allantoin. 5-Hydroxy-2-oxo-4-ureido-2,5-dihydro-1H-imidazole-5-carboxylate <=> (S)-Allantoin + CO2 (R06604, EC 4.1.1.97). Catalysed by urate oxidase / 2-oxo-4-hydroxy-4-carboxy-5-ureidoimidazoline decarboxylase: uao.
(S)-Allantoin <=> Allantoate. (S)-Allantoin + H2O <=> Allantoate (R02425, EC 3.5.2.5). Catalysed by allantoinase: allB_1 (BV455_03592).
Urea <=> HCO3- + Ammonia. Urea + 2 H2O <=> HCO3- + 2 Ammonia (R13420, EC 3.5.1.5). Catalysed by urease subunit alpha: ureC (BV455_03601); urease subunit beta: ureB (BV455_03600); urease subunit gamma: ureA (BV455_03599).
Ammonia <=> L-Glutamine. ATP + L-Glutamate + Ammonia <=> ADP + Orthophosphate + L-Glutamine (R00253, EC 6.3.1.2). Catalysed by glutamine synthetase: glnA_1 (BV455_00069), glnA_2 (BV455_00526), glnA_4 (BV455_04018).
Allantoate <=> (S)-Ureidoglycine. Allantoate + H2O <=> (S)-Ureidoglycine + Ammonia + CO2 (R02423, EC 3.5.3.9). Catalysed by allantoate deiminase: amaB_1 (BV455_02024), hyuC (BV455_03588).
1,3,7-Trimethyluric acid <=> 3,6,8-Trimethylallantoin. 1,3,7-Trimethyluric acid + Oxygen + 2 H2O <=> 3,6,8-Trimethylallantoin + CO2 + Hydrogen peroxide (R07981, EC 1.7.3.3). Catalysed by urate oxidase / 2-oxo-4-hydroxy-4-carboxy-5-ureidoimidazoline decarboxylase: uao.
Acrylic acid <=> Acrylamide. Acrylic acid + Ammonia <=> Acrylamide + H2O (R05551, EC 3.5.1.4). Catalysed by amidase: fmdA (BV455_03139), BV455_03385.
3'-Phosphoadenylyl sulfate <=> Adenylyl sulfate. 3'-Phosphoadenylyl sulfate + H2O <=> Adenylyl sulfate + Orthophosphate (R00508, EC 3.1.3.7). Catalysed by bifunctional oligoribonuclease and PAP phosphatase NrnA: nrnA_2 (BV455_02582).
O-Succinyl-L-homoserine + Hydrogen sulfide <=> L-Homocysteine + Succinate (R01288, EC 2.5.1.48). Catalysed by cystathionine gamma-synthase: metI_2 (BV455_00945).
Thiosulfate <=> Sulfite. Thiosulfate + Cyanide ion <=> Sulfite + Thiocyanate (R01931, EC 2.8.1.1). Catalysed by thiosulfate/3-mercaptopyruvate sulfurtransferase: sseA (BV455_00166).
D-Glucose 1-phosphate <=> UDP-glucose. UTP + D-Glucose 1-phosphate <=> Diphosphate + UDP-glucose (R00289, EC 2.7.7.9). Catalysed by UTP--glucose-1-phosphate uridylyltransferase: gtaB (BV455_01982).
UDP-glucose <=> UDP-glucuronate. UDP-glucose + H2O + 2 NAD+ <=> UDP-glucuronate + 2 NADH + 2 H+ (R00286, EC 1.1.1.22). Catalysed by UDPglucose 6-dehydrogenase: ywqF (BV455_02022).
Ethanol <=> Acetaldehyde. Ethanol + NAD+ <=> Acetaldehyde + NADH + H+ (R00754, EC 1.1.1.1). Catalysed by S-(hydroxymethyl)glutathione dehydrogenase / alcohol dehydrogenase: BV455_02560; alcohol dehydrogenase, propanol-preferring: adh (BV455_01918).
D-Fructose 1-phosphate <=> Glycerone phosphate. D-Fructose 1-phosphate <=> Glycerone phosphate + D-Glyceraldehyde (R02568, EC 4.1.2.13). Catalysed by fructose-bisphosphate aldolase, class II: fbaA.
beta-D-Glucose <=> beta-D-Glucose 6-phosphate. ATP + beta-D-Glucose <=> ADP + beta-D-Glucose 6-phosphate (R01600, EC 2.7.1.2). Catalysed by glucokinase: glcK (BV455_02896).
alpha-D-Glucose <=> alpha-D-Glucose 6-phosphate. ATP + alpha-D-Glucose <=> ADP + alpha-D-Glucose 6-phosphate (R01786, EC 2.7.1.2). Catalysed by glucokinase: glcK.
D-Glucose 1-phosphate <=> alpha-D-Glucose 6-phosphate (R00959, EC 5.4.2.2). Catalysed by phosphoglucomutase: pgcA (BV455_01200); phosphomannomutase / phosphoglucomutase: algC (BV455_01387).
Butanal <=> Butanoyl-CoA. Butanal + CoA + NAD+ <=> Butanoyl-CoA + NADH + H+ (R01172, EC 1.2.1.10). Catalysed by acetaldehyde dehydrogenase (acetylating): adhE; acetaldehyde dehydrogenase: mhpF.
Butanoyl-CoA <=> Crotonoyl-CoA. Butanoyl-CoA + FAD <=> FADH2 + Crotonoyl-CoA (R01175, EC 1.3.8.1). Catalysed by butyryl-CoA dehydrogenase: acdA_3 (BV455_01902).
Benzoyl phosphate <=> Benzoate. Benzoyl phosphate + H2O <=> Benzoate + Orthophosphate (R01421, EC 3.6.1.7). Catalysed by acylphosphatase: acyP (BV455_01333).
L-Homoserine <=> O-Phospho-L-homoserine. ATP + L-Homoserine <=> ADP + O-Phospho-L-homoserine (R01771, EC 2.7.1.39). Catalysed by homoserine kinase: thrB_2 (BV455_02352).
O-Phospho-L-homoserine <=> L-Threonine. O-Phospho-L-homoserine + H2O <=> L-Threonine + Orthophosphate (R01466, EC 4.2.3.1). Catalysed by threonine synthase: thrC (BV455_02351).
L-Homoserine <=> L-Aspartate 4-semialdehyde. L-Homoserine + NAD+ <=> L-Aspartate 4-semialdehyde + NADH + H+ (R01773, EC 1.1.1.3). Catalysed by homoserine dehydrogenase: hom (BV455_02350).
L-Homoserine <=> L-Aspartate 4-semialdehyde. L-Homoserine + NADP+ <=> L-Aspartate 4-semialdehyde + NADPH + H+ (R01775, EC 1.1.1.3). Catalysed by homoserine dehydrogenase: hom.
L-Homoserine <=> O-Succinyl-L-homoserine. Succinyl-CoA + L-Homoserine <=> CoA + O-Succinyl-L-homoserine (R01777, EC 2.3.1.46). Catalysed by homoserine O-succinyltransferase/O-acetyltransferase: metA (BV455_03725).
L-Rhamnose <=> L-Rhamnulose (R02437, EC 5.3.1.14). Catalysed by L-rhamnose isomerase: rhaA (BV455_03759).
L-Rhamnulose <=> L-Rhamnulose 1-phosphate. ATP + L-Rhamnulose <=> ADP + L-Rhamnulose 1-phosphate (R03014, EC 2.7.1.5). Catalysed by rhamnulokinase: rhaB (BV455_03758).
(S)-Lactate <=> Pyruvate. (S)-Lactate + NAD+ <=> Pyruvate + NADH + H+ (R00703, EC 1.1.1.27). Catalysed by L-lactate dehydrogenase: ldh_1 (BV455_01260).
4-Hydroxyphenylacetate <=> 3,4-Dihydroxyphenylacetate. 4-Hydroxyphenylacetate + Oxygen + NADH + H+ <=> 3,4-Dihydroxyphenylacetate + NAD+ + H2O (R02698, EC 1.14.14.9). Catalysed by 4-hydroxyphenylacetate 3-monooxygenase: nphA1 (BV455_00235), BV455_02281.
N-Succinyl-LL-2,6-diaminoheptanedioate <=> LL-2,6-Diaminoheptanedioate. N-Succinyl-LL-2,6-diaminoheptanedioate + H2O <=> Succinate + LL-2,6-Diaminoheptanedioate (R02734, EC 3.5.1.18). Catalysed by succinyl-diaminopimelate desuccinylase: BV455_02503, argE (BV455_03589).
LL-2,6-Diaminoheptanedioate <=> meso-2,6-Diaminoheptanedioate (R02735, EC 5.1.1.7). Catalysed by diaminopimelate epimerase: dapF (BV455_02357).
meso-2,6-Diaminoheptanedioate <=> L-Lysine. meso-2,6-Diaminoheptanedioate <=> L-Lysine + CO2 (R00451, EC 4.1.1.20). Catalysed by diaminopimelate decarboxylase: lysA (BV455_03107).
D-Fructose <=> D-Fructose 1-phosphate. Protein N(pi)-phospho-L-histidine + D-Fructose <=> Protein histidine + D-Fructose 1-phosphate (R03232, EC 2.7.1.202). Catalysed by fructose PTS system EIIBC or EIIC component: fruA (BV455_03669).
D-Allose 6-phosphate <=> D-Allulose 6-phosphate (R09030, EC 5.3.1.6). Catalysed by ribose 5-phosphate isomerase B: ywlF.
3-Hydroxy-3-(4-methylpent-3-en-1-yl)glutaryl-CoA <=> 7-Methyl-3-oxo-6-octenoyl-CoA. 3-Hydroxy-3-(4-methylpent-3-en-1-yl)glutaryl-CoA <=> 7-Methyl-3-oxo-6-octenoyl-CoA + Acetate (R08090, EC 4.1.3.4). Catalysed by hydroxymethylglutaryl-CoA lyase: yngG (BV455_00114).
7-Methyl-3-oxo-6-octenoyl-CoA <=> 5-Methylhex-4-enoyl-CoA + Acetyl-CoA. 7-Methyl-3-oxo-6-octenoyl-CoA + CoA <=> 5-Methylhex-4-enoyl-CoA + Acetyl-CoA (R08091, EC 2.3.1.16). Catalysed by acetyl-CoA acyltransferase: fadA_1, fadA_2, fadA_3.
(2E)-5-Methylhexa-2,4-dienoyl-CoA <=> 3-Hydroxy-5-methylhex-4-enoyl-CoA. (2E)-5-Methylhexa-2,4-dienoyl-CoA + H2O <=> 3-Hydroxy-5-methylhex-4-enoyl-CoA (R08093, EC 4.2.1.17). Catalysed by enoyl-CoA hydratase: echA8_5.
5-Methyl-3-oxo-4-hexenoyl-CoA <=> 3-Methylcrotonyl-CoA. 5-Methyl-3-oxo-4-hexenoyl-CoA + CoA <=> 3-Methylcrotonyl-CoA + Acetyl-CoA (R08095, EC 2.3.1.16). Catalysed by acetyl-CoA acyltransferase: fadA_1, fadA_2, fadA_3.
2-Aminoethylphosphonate <=> Phosphonoacetaldehyde. 2-Aminoethylphosphonate + Pyruvate <=> Phosphonoacetaldehyde + L-Alanine (R04152, EC 2.6.1.37). Catalysed by 2-aminoethylphosphonate-pyruvate transaminase: phnW (BV455_03448).
O-Phospho-L-serine <=> 3-Phosphonooxypyruvate. O-Phospho-L-serine + 2-Oxoglutarate <=> 3-Phosphonooxypyruvate + L-Glutamate (R04173, EC 2.6.1.52). Catalysed by phosphoserine aminotransferase: serC (BV455_01107).
2,3,4,5-Tetrahydrodipicolinate <=> (2S,4S)-4-Hydroxy-2,3,4,5-tetrahydrodipicolinate. 2,3,4,5-Tetrahydrodipicolinate + NAD+ + H2O <=> (2S,4S)-4-Hydroxy-2,3,4,5-tetrahydrodipicolinate + NADH + H+ (R04198, EC 1.17.1.8). Catalysed by 4-hydroxy-tetrahydrodipicolinate reductase: dapB (BV455_03229).
2,3,4,5-Tetrahydrodipicolinate <=> (2S,4S)-4-Hydroxy-2,3,4,5-tetrahydrodipicolinate. 2,3,4,5-Tetrahydrodipicolinate + NADP+ + H2O <=> (2S,4S)-4-Hydroxy-2,3,4,5-tetrahydrodipicolinate + NADPH + H+ (R04199, EC 1.17.1.8). Catalysed by 4-hydroxy-tetrahydrodipicolinate reductase: dapB.
N-Succinyl-LL-2,6-diaminoheptanedioate <=> N-Succinyl-2-L-amino-6-oxoheptanedioate. N-Succinyl-LL-2,6-diaminoheptanedioate + 2-Oxoglutarate <=> N-Succinyl-2-L-amino-6-oxoheptanedioate + L-Glutamate (R04475, EC 2.6.1.17). Catalysed by acetylornithine/N-succinyldiaminopimelate aminotransferase: argD (BV455_01005).
3-Sulfocatechol <=> 2-Hydroxymuconate. 3-Sulfocatechol + Oxygen + H2O <=> 2-Hydroxymuconate + Sulfite (R07795, EC 1.13.11.2). Catalysed by catechol 2,3-dioxygenase: xylE; catechol 2,3-dioxygenase: catE.
Chloroacetaldehyde <=> Chloroacetic acid. Chloroacetaldehyde + NAD+ + H2O <=> Chloroacetic acid + NADH + H+ (R05286, EC 1.2.1.3). Catalysed by aldehyde dehydrogenase (NAD+): gbsA_1, betB, aldY.
trans-3-Chloro-2-propene-1-ol <=> trans-3-Chloroallyl aldehyde. trans-3-Chloro-2-propene-1-ol + NAD+ <=> trans-3-Chloroallyl aldehyde + NADH + H+ (R05233, EC 1.1.1.1). Catalysed by S-(hydroxymethyl)glutathione dehydrogenase / alcohol dehydrogenase: BV455_02560; alcohol dehydrogenase, propanol-preferring: adh.
trans-3-Chloroallyl aldehyde <=> trans-3-Chloroacrylic acid. trans-3-Chloroallyl aldehyde + H2O <=> trans-3-Chloroacrylic acid + 2 H+ (R05237, EC 1.2.1.3). Catalysed by aldehyde dehydrogenase (NAD+): gbsA_1, betB, aldY.
cis-3-Chloro-2-propene-1-ol <=> cis-3-Chloroallyl aldehyde. cis-3-Chloro-2-propene-1-ol + NAD+ <=> cis-3-Chloroallyl aldehyde + NADH + H+ (R05234, EC 1.1.1.1). Catalysed by S-(hydroxymethyl)glutathione dehydrogenase / alcohol dehydrogenase: BV455_02560; alcohol dehydrogenase, propanol-preferring: adh.
cis-3-Chloroallyl aldehyde <=> cis-3-Chloroacrylic acid. cis-3-Chloroallyl aldehyde + H2O <=> cis-3-Chloroacrylic acid + 2 H+ (R05238, EC 1.2.1.3). Catalysed by aldehyde dehydrogenase (NAD+): gbsA_1, betB, aldY.
3-Vinylcatechol <=> 2-Hydroxy-6-oxoocta-2,4,7-trienoate. 3-Vinylcatechol + Oxygen <=> 2-Hydroxy-6-oxoocta-2,4,7-trienoate (R05404, EC 1.13.11.2). Catalysed by catechol 2,3-dioxygenase: xylE; catechol 2,3-dioxygenase: catE.
2-Hydroxy-6-oxoocta-2,4,7-trienoate <=> 2-Hydroxy-2,4-pentadienoate + Acrylic acid. 2-Hydroxy-6-oxoocta-2,4,7-trienoate + H2O <=> 2-Hydroxy-2,4-pentadienoate + Acrylic acid (R05362, EC 3.7.1.9). Catalysed by 2-hydroxymuconate-semialdehyde hydrolase: xylF.
Benzoylacetyl-CoA <=> Benzoyl-CoA. Benzoylacetyl-CoA + CoA <=> Benzoyl-CoA + Acetyl-CoA (R05506, EC 2.3.1.16). Catalysed by acetyl-CoA acyltransferase: fadA_1, fadA_2, fadA_3.
4-Chlorocatechol <=> 5-Chloro-2-hydroxymuconic semialdehyde. 4-Chlorocatechol + Oxygen <=> 5-Chloro-2-hydroxymuconic semialdehyde (R05406, EC 1.13.11.2). Catalysed by catechol 2,3-dioxygenase: xylE; catechol 2,3-dioxygenase: catE.
Urea-1-carboxylate <=> CO2. Urea-1-carboxylate + H2O <=> 2 CO2 + 2 Ammonia (R00005, EC 3.5.1.54). Catalysed by allophanate hydrolase: atzF (BV455_03569).
1-Hydroxymethylnaphthalene <=> 1-Naphthaldehyde. 1-Hydroxymethylnaphthalene + NAD+ <=> 1-Naphthaldehyde + NADH + H+ (R06917, EC 1.1.1.1). Catalysed by S-(hydroxymethyl)glutathione dehydrogenase / alcohol dehydrogenase: BV455_02560; alcohol dehydrogenase, propanol-preferring: adh.
(2-Naphthyl)methanol <=> 2-Naphthaldehyde. (2-Naphthyl)methanol + NAD+ <=> 2-Naphthaldehyde + NADH + H+ (R06927, EC 1.1.1.1). Catalysed by S-(hydroxymethyl)glutathione dehydrogenase / alcohol dehydrogenase: BV455_02560; alcohol dehydrogenase, propanol-preferring: adh.
2-Phenylacetamide <=> Phenylacetic acid. 2-Phenylacetamide + H2O <=> Phenylacetic acid + Ammonia (R02540, EC 3.5.1.4). Catalysed by amidase: fmdA, BV455_03385.
Phenylacetonitrile <=> Phenylacetic acid. Phenylacetonitrile + 2 H2O <=> Phenylacetic acid + Ammonia (R07855, EC 3.5.5.1). Catalysed by nitrilase: BV455_00362.
Benzonitrile <=> Benzoate. Benzonitrile + 2 H2O <=> Benzoate + Ammonia (R05591, EC 3.5.5.1). Catalysed by nitrilase: BV455_00362.
Benzamide <=> Benzoate. Benzamide + H2O <=> Benzoate + Ammonia (R05590, EC 3.5.1.4). Catalysed by amidase: fmdA, BV455_03385.
2,4-Diamino-6-nitrotoluene <=> 2,4-Diamino-6-hydroxylaminotoluene (R08034, EC 1.2.7.1). Catalysed by pyruvate ferredoxin oxidoreductase alpha subunit: porA; pyruvate ferredoxin oxidoreductase gamma subunit: porC.
scyllo-Inositol <=> 2,4,6/3,5-Pentahydroxycyclohexanone. scyllo-Inositol + NADP+ <=> 2,4,6/3,5-Pentahydroxycyclohexanone + NADPH + H+ (R09954, EC 1.1.1.-). Catalysed by scyllo-inositol 2-dehydrogenase (NADP+): afr_1 (BV455_02040).
Methanesulfonic acid <=> Sulfite. Methanesulfonic acid + Reduced FMN + Oxygen <=> FMN + Sulfite + H2O + Formaldehyde (R10206, EC 1.14.14.34, 1.14.14.5). Catalysed by FMN reductase: ssuE_1 (BV455_01535), ssuE_2 (BV455_02069), ssuE_3 (BV455_02656); alkanesulfonate monooxygenase: ssuD_2 (BV455_02064), ssuD_3 (BV455_02657).
2-Furoate <=> 2-Furoyl-CoA. ATP + 2-Furoate + CoA <=> AMP + Diphosphate + 2-Furoyl-CoA (R02986, EC 6.2.1.31). Catalysed by 2-furoate---CoA ligase: BV455_00384.
2-Furoyl-CoA <=> S-(5-Hydroxy-2-furoyl)-CoA. 2-Furoyl-CoA + Acceptor + H2O <=> S-(5-Hydroxy-2-furoyl)-CoA + Reduced acceptor (R02987, EC 1.3.99.8). Catalysed by 2-furoyl-CoA dehydrogenase large subunit: cdhA (BV455_00388); 2-furoyl-CoA dehydrogenase FAD binding subunit: kdhA (BV455_00386).
2-Oxoglutaryl-CoA <=> 2-Oxoglutarate. 2-Oxoglutaryl-CoA + H2O <=> 2-Oxoglutarate + CoA (R10210). Catalysed by 2-oxoglutaroyl-CoA hydrolase: echA8_2 (BV455_00383).
3,24-Dioxocholest-4-en-26-oyl-CoA <=> 3-Oxochol-4-en-24-oyl-CoA. 3,24-Dioxocholest-4-en-26-oyl-CoA + CoA <=> 3-Oxochol-4-en-24-oyl-CoA + Propanoyl-CoA (R13467, EC 2.3.1.16). Catalysed by acetyl-CoA acyltransferase: fadA_1, fadA_2, fadA_3.
3,22-Dioxochol-4-en-24-oyl-CoA <=> 3-Oxopregnene-20-carboxyl-CoA. 3,22-Dioxochol-4-en-24-oyl-CoA + CoA <=> 3-Oxopregnene-20-carboxyl-CoA + Acetyl-CoA (R13471, EC 2.3.1.16). Catalysed by acetyl-CoA acyltransferase: fadA_1, fadA_2, fadA_3.
3-[(3aS,4S,5R,7aS)-5-Hydroxy-7a-methyl-1-oxooctahydro-1H-inden-4-yl]-3-oxopropanoyl-CoA <=> (3aS,4S,5R,7aS)-5-Hydroxy-7a-methyl-1-oxooctahydro-1H-indene-4-carboxyl-CoA + Acetyl-CoA. 3-[(3aS,4S,5R,7aS)-5-Hydroxy-7a-methyl-1-oxooctahydro-1H-inden-4-yl]-3-oxopropanoyl-CoA + CoA <=> (3aS,4S,5R,7aS)-5-Hydroxy-7a-methyl-1-oxooctahydro-1H-indene-4-carboxyl-CoA + Acetyl-CoA (R13479, EC 2.3.1.16). Catalysed by acetyl-CoA acyltransferase: fadA_1, fadA_2, fadA_3.
9-Carboxy-6-methyl-3,7-dioxononanoyl-CoA <=> 7-Carboxy-4-methyl-5-oxoheptanoyl-CoA. 9-Carboxy-6-methyl-3,7-dioxononanoyl-CoA + CoA <=> 7-Carboxy-4-methyl-5-oxoheptanoyl-CoA + Acetyl-CoA (R13483, EC 2.3.1.16). Catalysed by acetyl-CoA acyltransferase: fadA_1, fadA_2, fadA_3.
Guanidine <=> Carboxyguanidine. ATP + Guanidine + HCO3- <=> ADP + Orthophosphate + Carboxyguanidine (R13626, EC 6.3.4.26). Catalysed by urea/guanidine carboxylase: accA1 (BV455_03570).

Other genes on the map
ssuD_1 (BV455_01534): Alkanesulfonate monooxygenase [K17228; EC 1.14.14.35]
msuD (BV455_01846): Methanesulfonate monooxygenase [K17228; EC 1.14.14.35]

This pathway is Microbial metabolism in diverse environments - Parageobacillus caldoxylosilyticus.
KEGG pathway pcal01120

Modules complete in this genome
Pentose phosphate pathway, non-oxidative phase, fructose-6P => ribose-5P (M00007)
Assimilatory nitrate reduction, nitrate => ammonia (M00531)
Catechol meta-cleavage, catechol => acetyl-CoA / 4-methylcatechol => propanoyl-CoA (M00569)
Phosphate acetyltransferase-acetate kinase pathway, acetyl-CoA => acetate (M00579)

Related pathways
Glycolysis / Gluconeogenesis; Citrate cycle (TCA cycle); Pentose phosphate pathway; Fructose and mannose metabolism; Ascorbate and aldarate metabolism; Purine metabolism; Glycine, serine and threonine metabolism; Lysine biosynthesis; Lysine degradation; Tyrosine metabolism; Phenylalanine metabolism; Benzoate degradation; Furfural degradation; Phosphonate and phosphinate metabolism; Inositol phosphate metabolism; Pyruvate metabolism; Dioxin degradation; Xylene degradation; Chloroalkane and chloroalkene degradation; Naphthalene degradation; Aminobenzoate degradation; Glyoxylate and dicarboxylate metabolism; Styrene degradation; Methane metabolism; Carbon fixation by Calvin cycle; Other carbon fixation pathways; Vitamin B6 metabolism; Nicotinate and nicotinamide metabolism; Atrazine degradation; Pinene, camphor and geraniol degradation; Nitrogen metabolism; Sulfur metabolism; Caprolactam degradation
